645463.57 (emmamglass/PATHGENN): Sulfur metabolism
Organism: Clostridioides difficile R20291
4 reactions and 6 genes.
The model file names no subsystems; reactions are grouped by the subsystem or pathway that their identifiers have in BiGG, VMH, KEGG or MetaCyc, so a group may be only a fragment of its pathway.
Gene identifiers with a prefix, such as oho:Oweho_1258, appear to be sequence matches in KEGG and can belong to other species.

- 3-phosphoadenylylsulfate + H2O => APS + Phosphate in the cytosol. 3'-Phospho-5'-Adenylyl Sulfate 3'-Phosphohydrolase (EC 3.1.3.7), encoded by oho:Oweho_1258 or cdc:CD196_1175.
- HCN + H2S2O3 <=> Thiocyanate + H+ + Sulfite in the cytosol. thiosulfate:cyanide sulfurtranserase (EC 2.8.1.1), encoded by cdf:CD630_15350.
- Alkanesulfonate + O2 + FMNH2 <=> H2O + FMN + Sulfite + RCHO in the cytosol. alkanesulfonate, reduced-FMN:oxygen oxidoreductase (EC 1.14.14.5), encoded by pam:PANA_1376.
- Methyl sulfide + H2O + mql7 <=> DMSO + Menaquinol in the cytosol. dimethyl sulfide:menaquinone oxidoreductase (EC 1.8.5.3), encoded by dal:Dalk_4207 or vfi:VF_A0081.